ecModel_batch_curated (Yeast-Species-GEMs, ec_yHMPu5000034710_Kluyveromyces_dobzhanskii_GEM): Valine, leucine and isoleucine biosynthesis
Organism: an organism that the file does not name
34 reactions and 12 genes.

- L-serine => ammonium + pyruvate in the cytoplasm. L-serine deaminase (EC 4.3.1.17, 4.3.1.19), encoded by A0A0A8L363_9SACH or A0A0A8L7R4_9SACH.
- L-threonine => 2-oxobutanoate + ammonium in the cytoplasm. L-threonine deaminase (EC 4.3.1.17, 4.3.1.19), encoded by A0A0A8L363_9SACH or A0A0A8L7R4_9SACH.
- (2S)-2-isopropyl-3-oxosuccinate [mitochondrion] + H+ [mitochondrion] + 2.2474e-07 prot_A0A0A8L135 [cytoplasm] => 4-methyl-2-oxopentanoate [mitochondrion] + CO2 [mitochondrion]. 2-oxo-4-methyl-3-carboxypentanoate decarboxylation (No1), encoded by A0A0A8L135_9SACH.
- 4-methyl-2-oxopentanoate [mitochondrion] + L-glutamate [mitochondrion] + 2.584e-07 prot_A0A0A8L135 [cytoplasm] => 2-oxoglutarate [mitochondrion] + L-leucine [mitochondrion]. leucine transaminase (reversible) (No1), encoded by A0A0A8L135_9SACH.
- 2-oxoglutarate [mitochondrion] + L-isoleucine [mitochondrion] + 2.584e-07 prot_A0A0A8L135 [cytoplasm] => (S)-3-methyl-2-oxopentanoate [mitochondrion] + L-glutamate [mitochondrion]. isoleucine transaminase (No1), encoded by A0A0A8L135_9SACH.
- (S)-3-methyl-2-oxopentanoate [mitochondrion] + L-glutamate [mitochondrion] + 2.584e-07 prot_A0A0A8L135 [cytoplasm] => 2-oxoglutarate [mitochondrion] + L-isoleucine [mitochondrion]. isoleucine transaminase (reversible) (No1), encoded by A0A0A8L135_9SACH.
- 2-oxoglutarate [mitochondrion] + L-leucine [mitochondrion] + 3.0933e-07 prot_A0A0A8L135 [cytoplasm] => 4-methyl-2-oxopentanoate [mitochondrion] + L-glutamate [mitochondrion]. leucine transaminase (No1), encoded by A0A0A8L135_9SACH.
- 3-methyl-2-oxobutanoate [mitochondrion] + L-glutamate [mitochondrion] + 2.584e-07 prot_A0A0A8L135 [cytoplasm] => 2-oxoglutarate [mitochondrion] + L-valine [mitochondrion]. valine transaminase, mitochondiral (reversible) (No1), encoded by A0A0A8L135_9SACH.
- 2-oxoglutarate [mitochondrion] + L-valine [mitochondrion] + 2.2474e-07 prot_A0A0A8L135 [cytoplasm] => 3-methyl-2-oxobutanoate [mitochondrion] + L-glutamate [mitochondrion]. valine transaminase, mitochondiral (No1), encoded by A0A0A8L135_9SACH.
- 3-methyl-2-oxobutanoate + acetyl-CoA + H2O => 2-isopropylmalate + CoA + H+ in the mitochondrion. 2-isopropylmalate synthase (EC 2.3.3.13), encoded by A0A0A8L4C2_9SACH or A0A0A8LBX6_9SACH.
- H+ + 2 pyruvate => pmet_r_0097 in the mitochondrion. acetolactate synthase (arm), encoded by (A0A0A8LCQ0_9SACH and A0A0A8LA23_9SACH) or A0A0A8LA23_9SACH.
- 3.4507e-05 prot_A0A0A8LA23 [cytoplasm] + 3.4507e-05 prot_A0A0A8LCQ0 [cytoplasm] + pmet_r_0097 [mitochondrion] => 2-acetyllactic acid [mitochondrion] + CO2 [mitochondrion]. acetolactate synthase (No1), encoded by A0A0A8LCQ0_9SACH and A0A0A8LA23_9SACH.
- 2-acetyllactic acid [mitochondrion] + H+ [mitochondrion] + NADPH [mitochondrion] + 0.00039683 prot_A0A0A8L6H1 [cytoplasm] => (R)-2,3-dihydroxy-3-methylbutanoate [mitochondrion] + NADP(+) [mitochondrion]. acetohydroxy acid isomeroreductase (No1), encoded by A0A0A8L6H1_9SACH.
- (R)-2,3-dihydroxy-3-methylbutanoate => 3-methyl-2-oxobutanoate + H2O in the mitochondrion. dihydroxy-acid dehydratase (2,3-dihydroxy-3-methylbutanoate) (EC 4.2.1.9), encoded by A0A0A8LBT7_9SACH.
- 3.4507e-05 prot_A0A0A8LA23 [cytoplasm] + pmet_r_0097 [mitochondrion] => 2-acetyllactic acid [mitochondrion] + CO2 [mitochondrion]. acetolactate synthase (No2), encoded by A0A0A8LA23_9SACH.
- L-threonine [mitochondrion] + 9.6787e-07 prot_A0A0A8LA40 [cytoplasm] => 2-oxobutanoate [mitochondrion] + ammonium [mitochondrion]. L-threonine deaminase (No1), encoded by A0A0A8LA40_9SACH.
- 2-oxobutanoate + H+ + pyruvate => pmet_r_0016 in the mitochondrion. 2-aceto-2-hydroxybutanoate synthase (arm), encoded by (A0A0A8LCQ0_9SACH and A0A0A8LA23_9SACH) or A0A0A8LA23_9SACH.
- pmet_r_0016 [mitochondrion] + 1.7253e-05 prot_A0A0A8LA23 [cytoplasm] + 1.7253e-05 prot_A0A0A8LCQ0 [cytoplasm] => (S)-2-acetyl-2-hydroxybutanoate [mitochondrion] + CO2 [mitochondrion]. 2-aceto-2-hydroxybutanoate synthase (No1), encoded by A0A0A8LCQ0_9SACH and A0A0A8LA23_9SACH.
- (S)-2-acetyl-2-hydroxybutanoate [mitochondrion] + H+ [mitochondrion] + NADPH [mitochondrion] + 0.00039683 prot_A0A0A8L6H1 [cytoplasm] => (2R,3R)-2,3-dihydroxy-3-methylpentanoate [mitochondrion] + NADP(+) [mitochondrion]. ketol-acid reductoisomerase (2-aceto-2-hydroxybutanoate) (No1), encoded by A0A0A8L6H1_9SACH.
- (2R,3R)-2,3-dihydroxy-3-methylpentanoate => (S)-3-methyl-2-oxopentanoate + H2O in the mitochondrion. dihydroxy-acid dehydratase (2,3-dihydroxy-3-methylpentanoate) (EC 4.2.1.9), encoded by A0A0A8LBT7_9SACH.
- pmet_r_0016 [mitochondrion] + 1.7253e-05 prot_A0A0A8LA23 [cytoplasm] => (S)-2-acetyl-2-hydroxybutanoate [mitochondrion] + CO2 [mitochondrion]. 2-aceto-2-hydroxybutanoate synthase (No2), encoded by A0A0A8LA23_9SACH.
- 3-methyl-2-oxobutanoate + acetyl-CoA + H2O => 2-isopropylmalate + CoA + H+ in the cytoplasm. 2-isopropylmalate synthase (EC 2.3.3.13), encoded by A0A0A8L4C2_9SACH or A0A0A8LBX6_9SACH.
- 2-isopropylmalate + 2.9965e-05 prot_A0A0A8LCX8 => 2-isopropylmaleic acid + H2O in the cytoplasm. 2-isopropylmalate hydratase (reversible) (No1), encoded by A0A0A8LCX8_9SACH.
- 2-isopropylmaleic acid + H2O + 2.9965e-05 prot_A0A0A8LCX8 => 2-isopropylmalate in the cytoplasm. 2-isopropylmalate hydratase (No1), encoded by A0A0A8LCX8_9SACH.
- 2-isopropylmaleic acid + H2O + 2.9965e-05 prot_A0A0A8LCX8 => (2R,3S)-3-isopropylmalate in the cytoplasm. 3-isopropylmalate dehydratase (reversible) (No1), encoded by A0A0A8LCX8_9SACH.
- (2R,3S)-3-isopropylmalate + 2.9965e-05 prot_A0A0A8LCX8 => 2-isopropylmaleic acid + H2O in the cytoplasm. 3-isopropylmalate dehydratase (No1), encoded by A0A0A8LCX8_9SACH.
- (2R,3S)-3-isopropylmalate + NAD + 3.0694e-05 prot_A0A0A8L216 => (2S)-2-isopropyl-3-oxosuccinate + H+ + NADH in the cytoplasm. 3-isopropylmalate dehydrogenase (No1), encoded by A0A0A8L216_9SACH.
- (2S)-2-isopropyl-3-oxosuccinate + H+ + 2.2474e-07 prot_A0A0A8L135 => 4-methyl-2-oxopentanoate + CO2 in the cytoplasm. 2-oxo-4-methyl-3-carboxypentanoate decarboxylation (No1), encoded by A0A0A8L135_9SACH.
- 4-methyl-2-oxopentanoate + L-glutamate + 2.584e-07 prot_A0A0A8L135 => 2-oxoglutarate + L-leucine in the cytoplasm. leucine transaminase (reversible) (No1), encoded by A0A0A8L135_9SACH.
- 2-oxoglutarate + L-isoleucine + 2.584e-07 prot_A0A0A8L135 => (S)-3-methyl-2-oxopentanoate + L-glutamate in the cytoplasm. isoleucine transaminase (No1), encoded by A0A0A8L135_9SACH.
- (S)-3-methyl-2-oxopentanoate + L-glutamate + 2.584e-07 prot_A0A0A8L135 => 2-oxoglutarate + L-isoleucine in the cytoplasm. isoleucine transaminase (reversible) (No1), encoded by A0A0A8L135_9SACH.
- 2-oxoglutarate + L-leucine + 3.0933e-07 prot_A0A0A8L135 => 4-methyl-2-oxopentanoate + L-glutamate in the cytoplasm. leucine transaminase (No1), encoded by A0A0A8L135_9SACH.
- 3-methyl-2-oxobutanoate + L-glutamate + 2.584e-07 prot_A0A0A8L135 => 2-oxoglutarate + L-valine in the cytoplasm. valine transaminase (reversible) (No1), encoded by A0A0A8L135_9SACH.
- 2-oxoglutarate + L-valine + 2.2474e-07 prot_A0A0A8L135 => 3-methyl-2-oxobutanoate + L-glutamate in the cytoplasm. valine transaminase (No1), encoded by A0A0A8L135_9SACH.

Genes: A0A0A8L4C2_9SACH, A0A0A8LBX6_9SACH, A0A0A8LBT7_9SACH, A0A0A8L363_9SACH, A0A0A8L7R4_9SACH, A0A0A8LCQ0_9SACH, A0A0A8LA23_9SACH, A0A0A8LCX8_9SACH, A0A0A8L135_9SACH, A0A0A8L216_9SACH, A0A0A8L6H1_9SACH, A0A0A8LA40_9SACH